One subsystem of KBase model GCF_000327045.1, a genome-scale metabolic model of Thioflavicoccus mobilis 8321: 9 reactions and 6 genes.
The model file names no subsystems; reactions are grouped by the subsystem or pathway that their identifiers have in BiGG, VMH, KEGG or MetaCyc, so a group may be only a fragment of its pathway.

1. rxn03012, EC 3.5.99.-
   L-2-Amino-6-oxopimelate => H2O + H+ + tetrahydrodipicolinate  (cytosol)

2. Succinyl-CoA:2,3,4,5-tetrahydropyridine-2,6-dicarboxylate N-succinyltransferase, EC 2.3.1.117
   CoA + N-Succinyl-L-2-amino-6-oxopimelate => H2O + Succinyl-CoA + tetrahydrodipicolinate  (cytosol)
   Genes: THIMO_RS05765

3. acetyl-CoA:2-oxoglutarate C-acetyltransferase (thioester-hydrolysing, carboxymethyl forming), EC 2.3.3.14, 4.1.3.21
   H2O + Acetyl-CoA + 2-Oxoglutarate => CoA + H+ + Homocitrate  (cytosol)
   Genes: THIMO_RS15380

4. N-Succinyl-LL-2,6-diaminoheptanedioate amidohydrolase, EC 3.5.1.18
   H2O + N-Succinyl-L-2,6-diaminopimelate <=> Succinate + LL-2,6-Diaminopimelate  (cytosol)
   Genes: THIMO_RS09655

5. LL-2,6-Diaminoheptanedioate 2-epimerase, EC 5.1.1.7
   LL-2,6-Diaminopimelate <=> meso-2,6-Diaminopimelate  (cytosol)
   Genes: THIMO_RS15580

6. UDP-N-acetylmuramoyl-L-alanyl-D-glutamate:(L)-meso-2,6-diaminoheptanedioate gamma-ligase (ADP-forming), EC 6.3.2.13
   ATP + meso-2,6-Diaminopimelate + UDP-N-acetylmuramoyl-L-alanyl-D-glutamate => ADP + Phosphate + H+ + UDP-N-acetylmuramoyl-L-alanyl-D-gamma-glutamyl-meso-2-6-diaminopimelate  (cytosol)
   Genes: THIMO_RS14805

7. UDP-N-acetylmuramoyl-L-alanyl-D-glutamyl-meso-2,6-diaminoheptanedioate:D-alanyl-D-alanine ligase(ADP-forming), EC 6.3.2.10, 6.3.2.15
   ATP + Ala-Ala + UDP-N-acetylmuramoyl-L-alanyl-D-gamma-glutamyl-meso-2-6-diaminopimelate => ADP + Phosphate + H+ + UDP-N-acetylmuramoyl-L-alanyl-D-glutamyl-6-carboxy-L-lysyl-D-alanyl- D-alanine  (cytosol)

8. meso-2,6-diaminoheptanedioate carboxy-lyase (L-lysine-forming), EC 4.1.1.20
   H+ + meso-2,6-Diaminopimelate => CO2 + L-Lysine  (cytosol)
   Genes: THIMO_RS16365

9. 2,3,4,5-Tetrahydrodipicolinate:NADP+ oxidoreductase, EC 1.3.1.26
   NADPH + H+ + Dihydrodipicolinate => NADP + tetrahydrodipicolinate  (cytosol)

Subsystem: Lysine biosynthesis